One subsystem of 548476.3 (emmamglass/ProbioticsAndWomensHealth), a genome-scale metabolic model of Corynebacterium aurimucosum ATCC 700975: 15 reactions and 16 genes.
The model file names no subsystems; reactions are grouped by the subsystem or pathway that their identifiers have in BiGG, VMH, KEGG or MetaCyc, so a group may be only a fragment of its pathway.
Identifiers like car:cauri_1714 are KEGG genes, often of other species, which seem to stand in for this genome's matching genes.

- 5-Formyltetrahydrofolate + H+ => 5-10-Methenyltetrahydrofolate + H2O in the cytosol. RXN-6321 (EC 2.1.2.10), encoded by car:cauri_1714 or mmas:MYMAC_006077.
- N-Formyl-GAR + 2 H+ + Tetrahydrofolate <=> GAR + H2O + 5-10-Methenyltetrahydrofolate in the cytosol. N2-Formyl-N1-(5-phospho-D-ribosyl)glycinamide formyltransferase (EC 2.1.2.2), encoded by car:cauri_2294 or car:cauri_0809.
- H+ + 10-Formyltetrahydrofolate <=> H2O + 5-10-Methenyltetrahydrofolate in the cytosol. Methenyltetrahydrofolate Cyclohydrolase (EC 3.5.4.9), encoded by car:cauri_0510.
- NADPH + 5-10-Methenyltetrahydrofolate <=> NADP + 5-10-Methylenetetrahydrofolate in the cytosol. Methylenetetrahydrofolate Dehydrogenase (Nadp+) (EC 1.5.1.5), encoded by car:cauri_0510.
- NADH + H+ + 5-10-Methylenetetrahydrofolate <=> 5-Methyltetrahydrofolate + NAD in the cytosol. 5-Methyltetrahydrofolate:Nad+ Oxidoreductase (EC 1.5.1.20), encoded by bbar:RHAL1_02630 or car:cauri_0019.
- NADPH + H+ + 5-10-Methylenetetrahydrofolate <=> NADP + 5-Methyltetrahydrofolate in the cytosol. 5,10-methylenetetrahydrofolate reductase (FADH)-(NADP) (EC 1.5.1.20), encoded by bbar:RHAL1_02630 or car:cauri_0019.
- ATP + 5-Formyltetrahydrofolate => ADP + Phosphate + 5-10-Methenyltetrahydrofolate in the cytosol. 5-Formyltetrahydrofolate Cyclo-Ligase (EC 6.3.3.2), encoded by lpil:LIP_0154 or car:cauri_0832.
- ATP + Formate + Tetrahydrofolate <=> ADP + Phosphate + 10-Formyltetrahydrofolate in the cytosol. Formate--Tetrahydrofolate Ligase (EC 6.3.4.3), encoded by car:cauri_1257.
- L-Methionyl-tRNA + 10-Formyltetrahydrofolate <=> N-Formylmethionyl-tRNA + H+ + Tetrahydrofolate in the cytosol. 10-Formyltetrahydrofolate:L-methionyl-tRNA N-formyltransferase (EC 2.1.2.9), encoded by blut:EW640_11040 or car:cauri_1992 or exm:U719_10860 or thef:E1B22_08265 or car:cauri_1188.
- Folate + 2 NADPH + 2 H+ <=> 2 NADP + Tetrahydrofolate in the cytosol. 5,6,7,8-Tetrahydrofolate:Nadp+ Oxidoreductase (EC 1.5.1.3), encoded by car:cauri_0791.
- NADP + Tetrahydrofolate <=> NADPH + H+ + Dihydrofolate in the cytosol. 5,6,7,8-tetrahydrofolate:NADP+ oxidoreductase (EC 1.5.1.3), encoded by car:cauri_0791.
- NAD + Dihydrofolate <=> NADH + H+ + Folate in the cytosol. Dihydrofolate:NAD+ oxidoreductase (EC 1.5.1.3), encoded by car:cauri_0791.
- 2 NAD + Tetrahydrofolate <=> 2 NADH + 2 H+ + Folate in the cytosol. 5,6,7,8-Tetrahydrofolate:NAD+ oxidoreductase (EC 1.5.1.3), encoded by car:cauri_0791.
- NADP + Dihydrofolate <=> NADPH + H+ + Folate in the cytosol. Dihydrofolate:NADP+ oxidoreductase (EC 1.5.1.3), encoded by car:cauri_0791.
- NADH + H+ + Dihydrofolate <=> NAD + Tetrahydrofolate in the cytosol. 5,6,7,8-Tetrahydrofolate:NAD+ oxidoreductase (EC 1.5.1.3), encoded by car:cauri_0791.

Subsystem: One carbon pool by folate